Cardiolipin Biosynthesis CL(i-14:0/i-15:0/i-24:0/a-15:0)[rac] (PW539131)

Organism: Mus musculus
Category: Metabolic
Propagated by homology from PW450625

Description
Cardiolipin (CL) is an important component of the inner mitochondrial membrane where it constitutes about 20% of the total lipid composition. It is essential for the optimal function of numerous enzymes that are involved in mitochondrial energy metabolism (Wikipedia). Cardiolipin biosynthesis occurs mainly in the mitochondria, but there also exists an alternative synthesis route for CDP-diacylglycerol that takes place in the endoplasmic reticulum. This second route may supplement this pathway. All membrane-localized enzymes are coloured dark green in the image. First, dihydroxyacetone phosphate (or glycerone phosphate) from glycolysis is used by the cytosolic enzyme glycerol-3-phosphate dehydrogenase [NAD(+)] to synthesize sn-glycerol 3-phosphate. Second, the mitochondrial outer membrane enzyme glycerol-3-phosphate acyltransferase esterifies an acyl-group to the sn-1 position of sn-glycerol 3-phosphate to form 1-acyl-sn-glycerol 3-phosphate (lysophosphatidic acid or LPA). Third, the enzyme 1-acyl-sn-glycerol-3-phosphate acyltransferase converts LPA into phosphatidic acid (PA or 1,2-diacyl-sn-glycerol 3-phosphate) by esterifying an acyl-group to the sn-2 position of the glycerol backbone. PA is then transferred to the inner mitochondrial membrane to continue cardiolipin synthesis. Fourth, magnesium-dependent phosphatidate cytidylyltransferase catalyzes the conversion of PA into CDP-diacylglycerol. Fifth, CDP-diacylglycerol--glycerol-3-phosphate 3-phosphatidyltransferase synthesizes phosphatidylglycerophosphate (PGP). Sixth, phosphatidylglycerophosphatase and protein-tyrosine phosphatase dephosphorylates PGP to form phosphatidylglycerol (PG). Last, cardiolipin synthase catalyzes the synthesis of cardiolipin by transferring a phosphatidyl group from a second CDP-diacylglycerol to PG. It requires a divalent metal cation cofactor.

Reactions among these elements
1. Dihydroxyacetone phosphate + NADH => Glycerol 3-phosphate + NAD; catalysed by Glycerol-3-phosphate dehydrogenase [NAD(+)], cytoplasmic (Gpd1)
2. Isotetradecanoyl-CoA + Glycerol 3-phosphate => Coenzyme A + LysoPA(i-14:0/0:0); catalysed by Glycerol-3-phosphate acyltransferase
3. LysoPA(i-14:0/0:0) + Isopentadecanoyl-CoA => PA(i-14:0/i-15:0) + Coenzyme A; catalysed by 1-Acyl-sn-glycerol-3-phosphate acyltransferase epsilon
4. Cytidine triphosphate + PA(i-14:0/i-15:0) => Pyrophosphate + CDP-DG(i-14:0/i-15:0); catalysed by Phosphatidate cytidylyltransferase 2
5. CDP-DG(i-14:0/i-15:0) + Glycerol 3-phosphate => PGP(i-14:0/i-15:0) + Cytidine monophosphate; catalysed by CDP-diacylglycerol--glycerol-3-phosphate 3-phosphatidyltransferase, mitochondrial

Proteins
Glycerol-3-phosphate dehydrogenase [NAD(+)], cytoplasmic (Gpd1, P13707); Glycerol-3-phosphate dehydrogenase [NAD(+)], cytoplasmic (Gpd1, Q5DTS5); 1-Acyl-sn-glycerol-3-phosphate acyltransferase epsilon (Agpat5, Q9D1E8); 1-acyl-sn-glycerol-3-phosphate acyltransferase epsilon (Agpat5, Q8CGN6); Phosphatidate cytidylyltransferase 2 (Cds2, Q99L43); Phosphatidate cytidylyltransferase 2 (Cds2, Q6NSU1); CDP-diacylglycerol--glycerol-3-phosphate 3-phosphatidyltransferase, mitochondrial (Pgs1, Q8BHF7); CDP-diacylglycerol--glycerol-3-phosphate 3-phosphatidyltransferase, mitochondrial (Pgs1, Q8R4R7); Phosphatidylglycerophosphatase and protein-tyrosine phosphatase 1 (Ptpmt1, Q66GT5); Phosphatidylglycerophosphatase and protein-tyrosine phosphatase 1 (Ptpmt1, Q9D622); Glycerol-3-phosphate acyltransferase; Cardiolipin synthase

Genes in the diagram
Gpam, Crls1

Metabolites
CDP-DG(i-14:0/i-15:0); CDP-DG(i-24:0/a-15:0); Coenzyme A; Cytidine monophosphate; Cytidine triphosphate; Dihydroxyacetone phosphate; Glycerol 3-phosphate; Hydrogen Ion; Isopentadecanoyl-CoA; Isotetradecanoyl-CoA; LysoPA(i-14:0/0:0); NAD; NADH; PA(i-14:0/i-15:0); PG(16:0/16:0); PGP(i-14:0/i-15:0); Phosphate; Pyrophosphate; Water